One subsystem of Pseudomonas_E_sp__S36_bc31__testmultiplegenomes_RAST_fbamodel_SEED_model (TheMEMOLab/SalmonMicrobialGenomeAtlas_SMGA), a genome-scale metabolic model of an organism or community that the file does not name: 16 reactions and 13 genes.
The model file names no subsystems; reactions are grouped by the subsystem or pathway that their identifiers have in BiGG, VMH, KEGG or MetaCyc, so a group may be only a fragment of its pathway.

- CDP-glucose -> H2O + CDP-4-dehydro-6-deoxy-D-glucose in the cytosol_0. CDPglucose 4,6-hydro-lyase (EC 4.2.1.45), encoded by Pseudomonas_E_sp._S36_bc31__testmultiplegenomes.RAST.CDS.2536.
- H2O + N-Acetyl-D-glucosamine 6-phosphate <-> Acetate + D-Glucosamine phosphate in the cytosol_0. N-Acetyl-D-glucosamine-6-phosphate amidohydrolase (EC 3.5.1.25), encoded by Pseudomonas_E_sp._S36_bc31__testmultiplegenomes.RAST.CDS.3072.
- H2O + D-Glucosamine phosphate -> NH3 + D-fructose-6-phosphate in the cytosol_0. D glucosamine 6 phosphate aminohydrolase ketol isomerizing (EC 3.5.99.6), encoded by Pseudomonas_E_sp._S36_bc31__testmultiplegenomes.RAST.CDS.3073.
- D-Glucosamine1-phosphate <-> D-Glucosamine phosphate in the cytosol_0. D-Glucosamine 1-phosphate 1,6-phosphomutase (EC 5.4.2.10), encoded by Pseudomonas_E_sp._S36_bc31__testmultiplegenomes.RAST.CDS.3322.
- NADP + UDP-MurNAc <-> NADPH + H+ + UDP-N-acetylglucosamine enolpyruvate in the cytosol_0. UDP-N-acetylmuramate:NADP+ oxidoreductase (EC 1.1.1.158, 1.3.1.98), encoded by Pseudomonas_E_sp._S36_bc31__testmultiplegenomes.RAST.CDS.6007.
- H2O + Chitobiose -> 2 N-Acetyl-D-glucosamine in the cytosol_0. chitobiose N acetylglucosaminohydrolase (EC 3.2.1.52), encoded by Pseudomonas_E_sp._S36_bc31__testmultiplegenomes.RAST.CDS.72.
- N-Acetyl-D-glucosamine <-> N-Acetyl-D-mannosamine in the cytosol_0. N acetyl D glucosamine 2 epimerase (EC 2.7.1.59, 5.1.3.8), encoded by Pseudomonas_E_sp._S36_bc31__testmultiplegenomes.RAST.CDS.5678.
- NAD + UDPglucuronate -> NADH + CO2 + UDP-L-Ara4O in the cytosol_0. rxn07473 (EC 1.1.1.305), encoded by Pseudomonas_E_sp._S36_bc31__testmultiplegenomes.RAST.CDS.1159.
- L-Glutamate + UDP-L-Ara4O <-> 2-Oxoglutarate + UDP-L-Ara4N in the cytosol_0. rxn07474 (EC 2.6.1.87, 2.6.1.92), encoded by Pseudomonas_E_sp._S36_bc31__testmultiplegenomes.RAST.CDS.1157.
- 10-Formyltetrahydrofolate + UDP-L-Ara4N <-> H+ + Tetrahydrofolate + UDP-L-Ara4FN in the cytosol_0. rxn07475 (EC 2.1.2.13), encoded by Pseudomonas_E_sp._S36_bc31__testmultiplegenomes.RAST.CDS.1159.
- Acetyl-CoA + D-Glucosamine1-phosphate -> CoA + H+ + N-Acetyl-D-glucosamine1-phosphate in the cytosol_0. Acetyl-CoA:D-glucosamine-1-phosphate N-acetyltransferase (EC 2.3.1.157), encoded by Pseudomonas_E_sp._S36_bc31__testmultiplegenomes.RAST.CDS.4179 and Pseudomonas_E_sp._S36_bc31__testmultiplegenomes.RAST.CDS.4179.
- UTP + N-Acetyl-D-glucosamine1-phosphate -> PPi + UDP-N-acetylglucosamine in the cytosol_0. UTP:N-acetyl-alpha-D-glucosamine-1-phosphate uridylyltransferase (EC 2.7.7.23), encoded by Pseudomonas_E_sp._S36_bc31__testmultiplegenomes.RAST.CDS.4179 and Pseudomonas_E_sp._S36_bc31__testmultiplegenomes.RAST.CDS.4179.
- H2O + UDP-N-acetylglucosamine -> UDP + N-Acetyl-D-mannosamine in the cytosol_0. UDP-N-acetyl-D-glucosamine 2-epimerase (EC 3.2.1.183, 5.1.3.14), encoded by Pseudomonas_E_sp._S36_bc31__testmultiplegenomes.RAST.CDS.1793.
- UDP-N-acetylglucosamine <-> UDP-N-acetyl-D-mannosamine in the cytosol_0. UDP-N-acetyl-D-glucosamine 2-epimerase (EC 5.1.3.14), encoded by Pseudomonas_E_sp._S36_bc31__testmultiplegenomes.RAST.CDS.1793.
- H2O + 2 NAD + UDP-N-acetyl-D-mannosamine <-> 2 NADH + 3 H+ + UDP-N-acetyl-D-mannosaminouronate in the cytosol_0. UDP-N-acetyl-D-mannosamine:NAD+ 1-oxidoreductase (EC 1.1.1.-, 1.1.1.336), encoded by Pseudomonas_E_sp._S36_bc31__testmultiplegenomes.RAST.CDS.1792.
- UDP-N-acetylglucosamine + Phosphoenolpyruvate -> Phosphate + UDP-N-acetylglucosamine enolpyruvate in the cytosol_0. Phosphoenolpyruvate UDP N acetyl D glucosamine 1 carboxyvinyl transferase (EC 2.5.1.7), encoded by Pseudomonas_E_sp._S36_bc31__testmultiplegenomes.RAST.CDS.3222.

Subsystem: Amino sugar and nucleotide sugar metabolism